Arginine and proline metabolism in Erwinia amylovora (strain ATCC 49946 / CCPPB 0273 / Ea273 / 27-3)
Subsystem of Path2Models BMID000000140646, a genome-scale metabolic model of Erwinia amylovora (strain ATCC 49946 / CCPPB 0273 / Ea273 / 27-3). It holds 59 reactions and 74 genes.
The model assigns no subsystems; reactions are grouped by the KEGG pathway of their KEGG reaction, so a group may be only a fragment of its pathway. Arrows are two-way because the pipeline did not curate directions.

1. L-Glutamate:ammonia ligase (ADP-forming), EC 6.3.1.2
   H(+) + L-glutamine zwitterion + ADP + phosphate ⇌ NH4(+) + ATP + L-glutamate  (intracellular)
   Genes: EAM_0032 or EAM_1757 or MetaCyc_GJAV_37_MONOMER
   KEGG R00253

2. L-glutamate:NAD+ oxidoreductase (deaminating), EC 1.4.1.2, 1.4.1.3, 1.4.1.4
   H2O + NAD(+) + L-glutamate ⇌ H(+) + NADH(2-) + NH4(+) + 2-oxoglutarate  (intracellular)
   Genes: EAM_1723 or EAM_1356 or EAM_3111
   KEGG R00243

3. L-Glutamate:NADP+ oxidoreductase (deaminating), EC 1.4.1.13, 1.4.1.2, 1.4.1.3, 1.4.1.4
   H2O + NADP(+) + L-glutamate ⇌ H(+) + NH4(+) + 2-oxoglutarate + NADPH  (intracellular)
   Genes: EAM_1723 or EAM_1356 or EAM_3111 or MetaCyc_GJAV_3204_MONOMER or MetaCyc_GJAV_1786_MONOMER
   KEGG R00248

4. N2-Acetyl-L-ornithine:2-oxoglutarate aminotransferase, EC 2.6.1.11
   2-oxoglutarate + N(2)-acetyl-L-ornithine zwitterion ⇌ 2-acetamido-5-oxopentanoate + L-glutamate  (intracellular)
   Genes: EAM_3227 or MetaCyc_GJAV_3326_MONOMER
   KEGG R02283

5. N-acetyl-L-glutamate-5-semialdehyde:NADP+ 5-oxidoreductase (phosphrylating), EC 1.2.1.38
   H(+) + N-acetyl-L-gamma-glutamyl phosphate(3-) + NADPH ⇌ 2-acetamido-5-oxopentanoate + NADP(+) + phosphate  (intracellular)
   Genes: EAM_1534 or MetaCyc_GJAV_1595_MONOMER
   KEGG R03443

6. (S)-1-pyrroline-5-carboxylate:NADP+ oxidoreductase, EC 1.5.1.12
   2 H2O + (S)-1-pyrroline-5-carboxylate + NADP(+) ⇌ H(+) + NADPH + L-glutamate  (intracellular)
   Genes: EAM_2061 or MetaCyc_GJAV_2127_MONOMER
   KEGG R00708

7. L-Glutamine amidohydrolase, EC 1.4.1.13, 1.4.7.1, 3.5.1.2, 3.5.1.38, 4.3.3.6, 6.3.5.4, 6.3.5.5
   H2O + L-glutamine zwitterion ⇌ NH4(+) + L-glutamate  (intracellular)
   Genes: EAM_1757 or EAM_0032 or MetaCyc_GJAV_437_MONOMER or MetaCyc_GJAV_697_MONOMER or MetaCyc_GJAV_698_MONOMER or MetaCyc_GJAV_1195_MONOMER or MetaCyc_GJAV_1820_MONOMER or MetaCyc_GJAV_3204_MONOMER
   KEGG R00256

8. (S)-1-pyrroline-5-carboxylate:NAD+ oxidoreductase, EC 1.5.1.-, 1.5.1.12
   2 H2O + (S)-1-pyrroline-5-carboxylate + NAD(+) ⇌ H(+) + NADH(2-) + L-glutamate  (intracellular)
   Genes: EAM_2061
   KEGG R00707

9. acetyl-CoA:L-glutamate N-acetyltransferase, EC 2.1.4.1, 2.3.1.1
   H(+) + CoA + N-acetyl-L-glutamate(2-) ⇌ acetyl-CoA(4-) + L-glutamate  (intracellular)
   Genes: EAM_2726 or MetaCyc_GJAV_2815_MONOMER
   KEGG R00259

10. acetyl-CoA:putrescine N-acetyltransferase, EC 2.3.1.57
   H(+) + N-acetylputrescinium + CoA ⇌ putrescine + acetyl-CoA(4-)  (intracellular)
   Genes: EAM_2590 or MetaCyc_GJAV_2667_MONOMER
   KEGG R01154

11. S-adenosylmethioninamine:putrescine 3-aminopropyltransferase, EC 2.5.1.16
   H(+) + spermidine(3+) + 5'-S-methyl-5'-thioadenosine ⇌ putrescine + S-adenosylmethioninaminium  (intracellular)
   Genes: EAM_0775 or MetaCyc_GJAV_812_MONOMER
   KEGG R01920

12. S-adenosyl-L-methionine carboxy-lyase [(5-deoxy-5-adenosyl)(3-aminopropyl)methylsulfonium-forming], EC 4.1.1.50
   H(+) + S-adenosyl-L-methionine ⇌ CO(2) + S-adenosylmethioninaminium  (intracellular)
   Genes: EAM_0774 or MetaCyc_GJAV_811_MONOMER
   KEGG R00178

13. S-adenosylmethioninamine:spermidine 3-aminopropyltransferase, EC 2.5.1.16, 2.5.1.22
   H(+) + 5'-S-methyl-5'-thioadenosine + spermine(4+) ⇌ spermidine(3+) + S-adenosylmethioninaminium  (intracellular)
   Genes: EAM_0775
   KEGG R02869

14. L-arginine carboxy-lyase (agmatine-forming), EC 4.1.1.19
   H(+) + L-argininium(1+) ⇌ CO(2) + agmatinium(2+)  (intracellular)
   Genes: EAM_2825 or MetaCyc_GJAV_2914_MONOMER
   KEGG R00566

15. Agmatine amidinohydrolase, EC 3.5.3.11
   H2O + agmatinium(2+) ⇌ urea + putrescine  (intracellular)
   Genes: EAM_2823 or MetaCyc_GJAV_2912_MONOMER
   KEGG R01157

16. L-ornithine carboxy-lyase (putrescine-forming), EC 4.1.1.17
   H(+) + L-ornithinium(1+) ⇌ putrescine + CO(2)  (intracellular)
   Genes: EAM_2850
   KEGG R00670

17. N2-succinyl-L-arginine iminohydrolase (decarboxylating), EC 2.6.1.69, 3.5.3.23
   2 H(+) + N(2)-(3-carboxylatopropionyl)-L-arginine(1-) + 2 H2O ⇌ N(2)-succinyl-L-ornithinate(1-) + CO(2) + 2 NH4(+)  (intracellular)
   Genes: EAM_1609 or MetaCyc_GJAV_1670_MONOMER
   KEGG R04189

18. urea-1-carboxylate amidohydrolase, EC 3.5.1.54
   3 H(+) + urea-1-carboxylate + H2O ⇌ 2 CO(2) + 2 NH4(+)  (intracellular)
   Genes: MetaCyc_GJAV_1214_MONOMER or MetaCyc_GJAV_1215_MONOMER
   KEGG R00005

19. ATP:carbamate phosphotransferase, EC 2.7.2.2
   2 H(+) + carbamoyl phosphate(2-) + ADP ⇌ CO(2) + NH4(+) + ATP  (intracellular)
   KEGG R00150

20. L-ornithine ammonia-lyase (cyclizing; L-proline-forming), EC 4.3.1.12
   L-ornithinium(1+) ⇌ L-proline + NH4(+)  (intracellular)
   Genes: EAM_2129 or EAM_3319 or MetaCyc_GJAV_2199_MONOMER or MetaCyc_GJAV_3418_MONOMER
   KEGG R00671

21. 4-Guanidinobutanamide amidohydrolase, EC 3.5.1.4
   H2O + 4-guanidiniumylbutanamide(1+) ⇌ 4-guanidinobutanoic acid zwitterion + NH4(+)  (intracellular)
   Genes: MetaCyc_GJAV_910_MONOMER
   KEGG R03180

22. L-Arginine:4-aminobutanoate amidinotransferase, EC 2.1.4.1
   L-ornithinium(1+) + 4-guanidinobutanoic acid zwitterion ⇌ 4-aminobutanoate + L-argininium(1+)  (intracellular)
   Genes: EAM_2910
   KEGG R01989

23. 4-Aminobutyraldehyde:NAD+ oxidoreductase, EC 1.2.1.3
   H2O + 4-ammoniobutanal + NADP(+) ⇌ 2 H(+) + 4-aminobutanoate + NADPH  (intracellular)
   Genes: EAM_2048
   KEGG R01986

24. 4-aminobutanal:NAD+ 1-oxidoreductase, EC 1.2.1.-, 1.2.1.19, 1.2.1.3
   H2O + 4-ammoniobutanal + NAD(+) ⇌ 2 H(+) + NADH(2-) + 4-aminobutanoate  (intracellular)
   Genes: EAM_2048
   KEGG R02549

25. 4-Guanidinobutanoate amidinohydrolase, EC 3.5.3.7
   urea + 4-aminobutanoate ⇌ 4-guanidinobutanoic acid zwitterion + H2O  (intracellular)
   Genes: EAM_2910
   KEGG R01990

26. L-Proline:NAD+ 5-oxidoreductase, EC 1.5.1.2, 1.5.99.8
   H(+) + H(+) + NADH(2-) + (S)-1-pyrroline-5-carboxylate ⇌ L-proline + NAD(+)  (intracellular)
   Genes: EAM_0929 or EAM_2061
   KEGG R01248

27. trans-4-Hydroxy-L-proline:NAD+ 5-oxidoreductase, EC 1.5.1.12, 1.5.1.2
   H(+) + H(+) + NADH(2-) + 1-pyrroline-3-hydroxy-5-carboxylate ⇌ NAD(+) + trans-4-hydroxy-L-proline zwitterion  (intracellular)
   Genes: EAM_0929
   KEGG R03291

28. trans-4-Hydroxy-L-proline:NADP+ 5-oxidoreductase, EC 1.5.1.12, 1.5.1.2
   H(+) + H(+) + NADPH + 1-pyrroline-3-hydroxy-5-carboxylate ⇌ NADP(+) + trans-4-hydroxy-L-proline zwitterion  (intracellular)
   Genes: EAM_0929
   KEGG R03293

29. trans-4-Hydroxy-L-proline 2-epimerase, EC 5.1.1.8
   cis-4-hydroxy-D-proline zwitterion ⇌ trans-4-hydroxy-L-proline zwitterion  (intracellular)
   Genes: EAM_2486
   KEGG R03296

30. trans-4-Hydroxy-L-proline:(acceptor) oxidoreductase, EC 1.5.-.-, 1.5.1.12, 1.5.99.8
   H(+) + FADH2 + 1-pyrroline-3-hydroxy-5-carboxylate ⇌ trans-4-hydroxy-L-proline zwitterion + FAD  (intracellular)
   Genes: EAM_0929
   KEGG R03295

31. L-Proline:NADP+ 5-oxidoreductase, EC 1.5.1.2
   2 H(+) + (S)-1-pyrroline-5-carboxylate + NADPH ⇌ L-proline + NADP(+)  (intracellular)
   Genes: EAM_0929 or EAM_2061 or MetaCyc_GJAV_973_MONOMER
   KEGG R01251

32. L-1-Pyrroline-3-hydroxy-5-carboxylate:NADP+ oxidoreductase, EC 1.5.1.12
   2 H2O + NADP(+) + 1-pyrroline-3-hydroxy-5-carboxylate ⇌ H(+) + 4-hydroxy-L-glutamate(1-) + NADPH  (intracellular)
   Genes: EAM_2061
   KEGG R04445

33. L-1-Pyrroline-3-hydroxy-5-carboxylate:NAD+ oxidoreductase, EC 1.5.1.-, 1.5.1.12
   2 H2O + NAD(+) + 1-pyrroline-3-hydroxy-5-carboxylate ⇌ H(+) + NADH(2-) + 4-hydroxy-L-glutamate(1-)  (intracellular)
   Genes: EAM_2061 or MetaCyc_GJAV_2127_MONOMER
   KEGG R04444

34. L-erythro-4-Hydroxyglutamate:NAD+ oxidoreductase, EC 1.5.1.12, 1.5.99.8
   H2O + L-4-hydroxyglutamate semialdehyde + NAD(+) ⇌ 2 H(+) + NADH(2-) + 4-hydroxy-L-glutamate(1-)  (intracellular)
   Genes: EAM_2061
   KEGG R05051

35. L-erythro-4-hydroxyglutamate:2-oxoglutarate aminotransferase, EC 2.6.1.1, 2.6.1.23
   2-oxoglutarate + 4-hydroxy-L-glutamate(1-) ⇌ L-glutamate + D-4-hydroxy-2-oxoglutarate  (intracellular)
   Genes: EAM_1356
   KEGG R05052

36. D-Aspartate:2-oxoglutarate aminotransferase, EC 2.6.1.21
   4-hydroxy-L-glutamate(1-) + oxaloacetate ⇌ D-4-hydroxy-2-oxoglutarate + D-aspartate(1-)  (intracellular)
   Genes: EAM_1356
   KEGG R05053

37. N-succinyl-L-glutamate amidohydrolase, EC 3.5.1.96
   succinate(2-) + L-glutamate ⇌ N-(3-carboxylatopropanoyl)-L-glutamate(3-) + H2O  (intracellular)
   Genes: EAM_1610 or MetaCyc_GJAV_1671_MONOMER
   KEGG R00411

38. N-succinyl-L-glutamate 5-semialdehyde:NAD+ oxidoreductase, EC 1.2.1.71
   2 H(+) + NADH(2-) + N-(3-carboxylatopropanoyl)-L-glutamate(3-) ⇌ N-succinyl-L-glutamic 5-semialdehyde(2-) + H2O + NAD(+)  (intracellular)
   Genes: EAM_1608 or MetaCyc_GJAV_3682_MONOMER or MetaCyc_GJAV_1450_MONOMER or MetaCyc_GJAV_1669_MONOMER or MetaCyc_GJAV_2112_MONOMER or MetaCyc_GJAV_2559_MONOMER or MetaCyc_GJAV_3408_MONOMER or MetaCyc_GJAV_3415_MONOMER
   KEGG R05049

39. L-Glutamate 5-semialdehyde:NAD+ oxidoreductase, EC 1.5.1.12
   H2O + L-glutamic 5-semialdehyde zwitterion + NAD(+) ⇌ 2 H(+) + NADH(2-) + L-glutamate  (intracellular)
   Genes: EAM_2061
   KEGG R00245

40. ATP:L-glutamate 5-phosphotransferase, EC 2.7.2.11
   ATP + L-glutamate ⇌ L-gamma-glutamyl phosphate(2-) + ADP  (intracellular)
   Genes: EAM_0902 or MetaCyc_GJAV_946_MONOMER
   KEGG R00239

41. L-glutamate-5-semialdehyde:NADP+ 5-oxidoreductase (phosphorylating), EC 1.2.1.41
   H(+) + L-gamma-glutamyl phosphate(2-) + NADPH ⇌ L-glutamic 5-semialdehyde zwitterion + NADP(+) + phosphate  (intracellular)
   Genes: EAM_0903 or MetaCyc_GJAV_947_MONOMER
   KEGG R03313

42. L-Ornithine:2-oxo-acid aminotransferase, EC 2.6.1.13
   L-ornithinium(1+) + 2-oxoglutarate ⇌ L-glutamic 5-semialdehyde zwitterion + L-glutamate  (intracellular)
   Genes: MetaCyc_GJAV_3326_MONOMER
   KEGG R00667

43. R03314
   H(+) + H2O + (S)-1-pyrroline-5-carboxylate ⇌ L-glutamic 5-semialdehyde zwitterion  (intracellular)
   KEGG R03314

44. N2-Acetyl-L-ornithine:L-glutamate N-acetyltransferase, EC 2.3.1.35
   L-ornithinium(1+) + N-acetyl-L-glutamate(2-) ⇌ N(2)-acetyl-L-ornithine zwitterion + L-glutamate  (intracellular)
   Genes: EAM_0137
   KEGG R02282

45. N2-Acetyl-L-ornithine amidohydrolase, EC 3.5.1.14, 3.5.1.16
   H2O + N(2)-acetyl-L-ornithine zwitterion ⇌ L-ornithinium(1+) + acetate  (intracellular)
   Genes: EAM_0137 or MetaCyc_GJAV_142_MONOMER
   KEGG R00669

46. L-Arginine:glycine amidinotransferase, EC 2.1.4.1
   L-ornithinium(1+) + guanidinoacetic acid zwitterion ⇌ glycine + L-argininium(1+)  (intracellular)
   Genes: EAM_2910
   KEGG R00565

47. 2-(Nomega-L-arginino)succinate arginine-lyase (fumarate-forming), EC 4.3.2.1
   L-argininium(1+) + fumarate(2-) ⇌ (N(omega)-L-arginino)succinate(1-)  (intracellular)
   Genes: EAM_0140 or MetaCyc_GJAV_145_MONOMER
   KEGG R01086

48. L-Citrulline:L-aspartate ligase (AMP-forming), EC 6.3.4.5
   H(+) + diphosphate(3-) + AMP + (N(omega)-L-arginino)succinate(1-) ⇌ L-citrulline zwitterion + ATP + L-aspartate(1-)  (intracellular)
   Genes: EAM_0139 or MetaCyc_GJAV_144_MONOMER
   KEGG R01954

49. Carbamoyl-phosphate:L-ornithine carbamoyltransferase, EC 2.1.3.3
   H(+) + L-citrulline zwitterion + phosphate ⇌ L-ornithinium(1+) + carbamoyl phosphate(2-)  (intracellular)
   Genes: EAM_3053 or MetaCyc_GJAV_3144_MONOMER
   KEGG R01398

50. L-Arginine amidinohydrolase, EC 3.5.3.1
   H2O + L-argininium(1+) ⇌ L-ornithinium(1+) + urea  (intracellular)
   Genes: MetaCyc_GJAV_2912_MONOMER
   KEGG R00551

51. N-acetyl-L-citrulline amidohydrolase, EC 3.5.1.16, 3.5.1.-
   H2O + N-acetyl-L-citrullinate ⇌ L-citrulline zwitterion + acetate  (intracellular)
   Genes: EAM_0137 or MetaCyc_GJAV_142_MONOMER
   KEGG R09107

52. N-Acetylputrescine acetylhydrolase, EC 3.5.1.62
   putrescine + acetate ⇌ N-acetylputrescinium + H2O  (intracellular)
   Genes: EAM_2590
   KEGG R01156

53. succinyl-CoA:L-arginine N2-succinyltransferase, EC 2.3.1.109
   H(+) + CoA + N(2)-(3-carboxylatopropionyl)-L-arginine(1-) ⇌ L-argininium(1+) + succinyl-CoA(5-)  (intracellular)
   Genes: EAM_1607
   KEGG R00832

54. N2-succinyl-L-ornithine:2-oxoglutarate 5-aminotransferase, EC 2.6.1.81
   N(2)-succinyl-L-ornithinate(1-) + 2-oxoglutarate ⇌ N-succinyl-L-glutamic 5-semialdehyde(2-) + L-glutamate  (intracellular)
   Genes: MetaCyc_GJAV_1667_MONOMER
   KEGG R04217

55. N4-Acetylaminobutanal:NAD+ oxidoreductase, EC 1.2.1.3
   2 H(+) + NADH(2-) + 4-acetamidobutanoate ⇌ 4-acetamidobutanal + H2O + NAD(+)  (intracellular)
   Genes: EAM_2048 or MetaCyc_GJAV_3682_MONOMER or MetaCyc_GJAV_1450_MONOMER or MetaCyc_GJAV_2112_MONOMER or MetaCyc_GJAV_2559_MONOMER or MetaCyc_GJAV_3408_MONOMER or MetaCyc_GJAV_3415_MONOMER
   KEGG R05050

56. L-proline:(acceptor) oxidoreductase, EC 1.5.99.8
   H(+) + AH2 + (S)-1-pyrroline-5-carboxylate ⇌ L-proline + an oxidized electron acceptor  (intracellular)
   Genes: EAM_2061 or EAM_0929 or MetaCyc_GJAV_2127_MONOMER
   KEGG R01253

57. proline racemase, EC 5.1.1.4
   D-proline zwitterion ⇌ L-proline  (intracellular)
   Genes: MetaCyc_GJAV_2563_MONOMER
   KEGG R01255

58. ATP:N-acetyl-L-glutamate 5-phosphotransferase, EC 2.7.2.8
   ATP + N-acetyl-L-glutamate(2-) ⇌ N-acetyl-L-gamma-glutamyl phosphate(3-) + ADP  (intracellular)
   Genes: EAM_0138 or MetaCyc_GJAV_143_MONOMER
   KEGG R02649

59. Creatinine amidohydrolase, EC 3.5.2.10
   creatinine + H2O ⇌ creatine zwitterion  (intracellular)
   Genes: EAM_2980
   KEGG R01884

Genes: EAM_0139, MetaCyc_GJAV_144_MONOMER, EAM_0140, MetaCyc_GJAV_145_MONOMER, EAM_1723, EAM_1356, EAM_3111, MetaCyc_GJAV_3204_MONOMER, MetaCyc_GJAV_1786_MONOMER, EAM_0032, EAM_1757, MetaCyc_GJAV_37_MONOMER, MetaCyc_GJAV_437_MONOMER, MetaCyc_GJAV_697_MONOMER, MetaCyc_GJAV_698_MONOMER, MetaCyc_GJAV_1195_MONOMER, MetaCyc_GJAV_1820_MONOMER, EAM_2061, MetaCyc_GJAV_2127_MONOMER, EAM_2910, EAM_0775, MetaCyc_GJAV_812_MONOMER, EAM_0774, MetaCyc_GJAV_811_MONOMER, EAM_3053, MetaCyc_GJAV_3144_MONOMER, EAM_2726, MetaCyc_GJAV_2815_MONOMER, EAM_0138, MetaCyc_GJAV_143_MONOMER, EAM_1534, MetaCyc_GJAV_1595_MONOMER, EAM_3227, MetaCyc_GJAV_3326_MONOMER, EAM_0137, MetaCyc_GJAV_142_MONOMER, EAM_0929, MetaCyc_GJAV_973_MONOMER, EAM_2825, MetaCyc_GJAV_2914_MONOMER, EAM_2823, MetaCyc_GJAV_2912_MONOMER, EAM_1607, EAM_1609, MetaCyc_GJAV_1670_MONOMER, EAM_1608, MetaCyc_GJAV_3682_MONOMER, MetaCyc_GJAV_1450_MONOMER, MetaCyc_GJAV_1669_MONOMER, MetaCyc_GJAV_2112_MONOMER, MetaCyc_GJAV_2559_MONOMER, MetaCyc_GJAV_3408_MONOMER, MetaCyc_GJAV_3415_MONOMER, EAM_1610, MetaCyc_GJAV_1671_MONOMER, EAM_2850, EAM_0902, MetaCyc_GJAV_946_MONOMER, EAM_0903, MetaCyc_GJAV_947_MONOMER, EAM_2048, EAM_2590, MetaCyc_GJAV_2667_MONOMER, EAM_2129, EAM_3319, MetaCyc_GJAV_2199_MONOMER, MetaCyc_GJAV_3418_MONOMER, EAM_2980, EAM_2486, MetaCyc_GJAV_910_MONOMER, MetaCyc_GJAV_2563_MONOMER, MetaCyc_GJAV_1214_MONOMER, MetaCyc_GJAV_1215_MONOMER, MetaCyc_GJAV_1667_MONOMER